Cardiolipin Biosynthesis CL(20:3(11Z,14Z,17Z)/18:4(6Z,9Z,12Z,15Z)/18:2(9Z,12Z)/20:4(5Z,8Z,11Z,14Z)) (SMP0244152)

Organism: Homo sapiens
Category: Metabolite Pathway / Metabolic

Summary:
Cardiolipin (CL) is an important component of the inner mitochondrial membrane where it constitutes about 20% of the total lipid composition. It is essential for the optimal function of numerous enzymes that are involved in mitochondrial energy metabolism (Wikipedia). Cardiolipin biosynthesis occurs mainly in the mitochondria, but there also exists an alternative synthesis route for CDP-diacylglycerol that takes place in the endoplasmic reticulum. This second route may supplement this pathway. All membrane-localized enzymes are coloured dark green in the image. First, dihydroxyacetone phosphate (or glycerone phosphate) from glycolysis is used by the cytosolic enzyme glycerol-3-phosphate dehydrogenase [NAD(+)] to synthesize sn-glycerol 3-phosphate. Second, the mitochondrial outer membrane enzyme glycerol-3-phosphate acyltransferase esterifies an acyl-group to the sn-1 position of sn-glycerol 3-phosphate to form 1-acyl-sn-glycerol 3-phosphate (lysophosphatidic acid or LPA). Third, the enzyme 1-acyl-sn-glycerol-3-phosphate acyltransferase converts LPA into phosphatidic acid (PA or 1,2-diacyl-sn-glycerol 3-phosphate) by esterifying an acyl-group to the sn-2 position of the glycerol backbone. PA is then transferred to the inner mitochondrial membrane to continue cardiolipin synthesis. Fourth, magnesium-dependent phosphatidate cytidylyltransferase catalyzes the conversion of PA into CDP-diacylglycerol. Fifth, CDP-diacylglycerol--glycerol-3-phosphate 3-phosphatidyltransferase synthesizes phosphatidylglycerophosphate (PGP). Sixth, phosphatidylglycerophosphatase and protein-tyrosine phosphatase dephosphorylates PGP to form phosphatidylglycerol (PG). Last, cardiolipin synthase catalyzes the synthesis of cardiolipin by transferring a phosphatidyl group from a second CDP-diacylglycerol to PG. It requires a divalent metal cation cofactor.

Reactions among these elements:
1. Dihydroxyacetone phosphate + NADH => Glycerol 3-phosphate + NAD; enzyme: Glycerol-3-phosphate dehydrogenase [NAD(+)], cytoplasmic (GPD1)

Proteins:
Glycerol-3-phosphate dehydrogenase [NAD(+)], cytoplasmic (GPD1, P21695); 1-Acyl-sn-glycerol-3-phosphate acyltransferase epsilon (AGPAT5, Q9NUQ2); Phosphatidate cytidylyltransferase 2 (CDS2, O95674); CDP-diacylglycerol--glycerol-3-phosphate 3-phosphatidyltransferase, mitochondrial (PGS1, Q32NB8); Phosphatidylglycerophosphatase and protein-tyrosine phosphatase 1 (PTPMT1, Q8WUK0); Cardiolipin synthase (CRLS1, Q9UJA2); Glycerol-3-phosphate acyltransferase

Genes in the diagram:
GPAM

Metabolites:
CDP-DG(18:2(9Z,12Z)/20:4(5Z,8Z,11Z,14Z)); Coenzyme A; Cytidine monophosphate; Cytidine triphosphate; Dihydroxyacetone phosphate; Eicosatrienoyl-CoA; Glycerol 3-phosphate; Hydrogen Ion; NAD; NADH; PG(16:0/16:0); Phosphate; Pyrophosphate; Stearidonoyl-CoA; Water

References:
PMID 16678169, PMID 21173190, PMID 22409430, PMID 16460752, PMID 24549054, PMID 7772607, PMID 14702039, PMID 17974005